Riboflavin metabolism in Pseudomonas aeruginosa UCBPP-PA14
Subsystem of Pseudomonas aeruginosa UCBPP-PA14 (sidrho/Capstone-modeling), a genome-scale metabolic model of Pseudomonas aeruginosa UCBPP-PA14. It holds 9 reactions and 6 genes.

1. 5-amino-6-(5-phosphoribosylamino)uracil reductase, EC 1.1.1.193
   NADP + 5-Amino-6--5-phosphoribitylaminouracil <-> NADPH + H+ + 5-Amino-6--5-phosphoribosylaminouracil  (default)
   Genes: ribD [PA14_11400]

2. GTP cyclohydrolase II (25drapp), EC 3.5.4.25
   3 H2O + GTP -> PPi + Formate + 2 H+ + 2,5-Diamino-6-(5'-phosphoribosylamino)-4-pyrimidineone  (default)
   Genes: ribB [PA14_11420] or ribA [PA14_11510]

3. diaminohydroxyphosphoribosylaminopyrimidine deaminase, EC 3.5.4.26
   H2O + H+ + 2,5-Diamino-6-(5'-phosphoribosylamino)-4-pyrimidineone -> NH3 + 5-Amino-6--5-phosphoribosylaminouracil  (default)
   Genes: ribD [PA14_11400]

4. pyrimidine phosphatase, EC 3.1.3.-, 3.1.3.104
   H2O + 5-Amino-6--5-phosphoribitylaminouracil -> Phosphate + H+ + 4--1-D-Ribitylamino-5-aminouracil  (default)
   Note: *JAB 09/25/14 - while fixing subsystem, noticed very erroneous GPR assignment, removed PA1376 with no replacement

5. riboflavin synthase, EC 2.5.1.9
   4--1-D-Ribitylamino-5-aminouracil + 3-4-dihydroxy-2-butanone4-phosphate <-> 2 H2O + Phosphate + H+ + 6-7-Dimethyl-8--1-D-ribityllumazine  (default)
   Genes: ribE [PA14_11430]

6. riboflavin synthase, EC 2.5.1.9
   2 6-7-Dimethyl-8--1-D-ribityllumazine -> Riboflavin + 4--1-D-Ribitylamino-5-aminouracil  (default)
   Genes: ribC [PA14_11410] and ribE [PA14_11430]

7. Riboflavin kinase, EC 2.7.1.26
   ATP + Riboflavin <-> ADP + FMN  (default)
   Genes: ribF [PA14_60380]

8. FMN adenylyltransferase, EC 2.7.7.2
   ATP + FMN -> PPi + FAD  (default)
   Genes: ribF [PA14_60380]

9. 3,4 Dihydroxy-2-butanone-4-phosphate synthase, EC 4.1.99.12
   ribose-5-phosphate -> Formate + H+ + 3-4-dihydroxy-2-butanone4-phosphate  (default)
   Genes: ribB [PA14_11420]

Genes: ribD, ribF, ribB, ribA, ribC, ribE